AGORA2 Escherichia coli DEC15A: Propanoate metabolism
Organism: Escherichia coli DEC15A
17 reactions and 34 genes.

1. 2-Hydroxybutyrate:NAD+ Oxidoreductase, EC 1.1.1.27
   2-Hydroxybutyrate + Nicotinamide adenine dinucleotide ⇌ 2-Oxobutanoate + proton + Nicotinamide adenine dinucleotide - reduced  (cytosol)
   Genes: BC78_RS02630

2. 2-Oxobutanoate formate lyase, EC 2.3.1.54
   2-Oxobutanoate + Coenzyme A → Formate + Propanoyl-CoA  (cytosol)
   Genes: (BC78_RS02135 or BC78_RS06730 or BC78_RS19900 or BC78_RS27535) or BC78_RS06730

3. 2-Methylcitrate Synthase, EC 2.3.3.5
   Water + Oxaloacetate + Propanoyl-CoA → 2-methylcitrate(3-) + Coenzyme A + proton  (cytosol)
   Genes: (BC78_RS22200 or WP_001285908.1) or BC78_RS01855

4. 2-methylcitrate dehydratase, EC 4.2.1.79
   2-methylcitrate(3-) → (Z)-but-2-ene-1,2,3-tricarboxylate + Water  (cytosol)
   Genes: WP_001275861.1 or BC78_RS22195

5. 2-methylisocitrate dehydratase, EC 4.2.1.99
   (Z)-but-2-ene-1,2,3-tricarboxylate + Water → (2S,3R)-3-hydroxybutane-1,2,3-tricarboxylate  (cytosol)

6. methylisocitrate lyase, EC 4.1.3.30
   (2S,3R)-3-hydroxybutane-1,2,3-tricarboxylate ⇌ Pyruvate + Succinate  (cytosol)
   Genes: BC78_RS22205 or WP_000052173.1

7. Malonyl CoA pyruvate carboxytransferase
   Malonyl-CoA + Pyruvate ⇌ Acetyl-CoA + Oxaloacetate  (cytosol)
   Genes: BC78_RS00645

8. S 2 Methyl 3 oxopropanoyl CoA pyruvate carboxyltransferase
   (S)-methylmalonyl-CoA(5-) + Pyruvate ⇌ Oxaloacetate + Propanoyl-CoA  (cytosol)
   Genes: BC78_RS00645

9. Propanoyl-CoA:acetyl-CoA C-acyltransferase
   choloyl-CoA(4-) + Propanoyl-CoA ⇌ 3alpha,7alpha,12alpha-trihydroxy-24-oxo-5beta-cholestan-26-oyl-CoA(4-) + Coenzyme A  (cytosol)
   Genes: BC78_RS22135 or WP_001342766.1

10. Phosphate acetyltransferase, EC 2.3.1.8
   hydrogenphosphate + Propanoyl-CoA → Coenzyme A + Propanoyl phosphate  (cytosol)
   Genes: WP_000086722.1 or BC78_RS10735

11. Propionate kinase, EC 2.7.2.1
   ADP + Propanoyl phosphate ⇌ ATP + Propionate  (cytosol)
   Genes: (BC78_RS10740 or WP_000095697.1 or BC78_RS06725) or (BC78_RS06725 or WP_001297162.1) or (WP_001297162.1 or BC78_RS06725)

12. Acetate Coenzyme A Ligase (ADP-Forming), EC 6.2.1.13
   ATP + Coenzyme A + Propionate → ADP + hydrogenphosphate + Propanoyl-CoA  (cytosol)
   Genes: (WP_000010293.1 or BC78_RS22190) and (BC78_RS01535 or WP_000078239.1)

13. Acetyl Coenzyme A Synthase (Propionate), EC 6.2.1.17
   ATP + Coenzyme A + Propionate → AMP + Propanoyl-CoA + Diphosphate  (cytosol)
   Genes: BC78_RS22190 or WP_000010293.1

14. 3-Hydroxypropionate Dehydrogenase, EC 1.1.1.59
   3-hydroxypropionate + Nicotinamide adenine dinucleotide ⇌ proton + 3-oxopropanoate + Nicotinamide adenine dinucleotide - reduced  (cytosol)
   Genes: BC78_RS15175

15. 3-Oxopropanoate:NADP+ oxidoreductase (decarboxylating, CoA-acetylating)
   Coenzyme A + 3-oxopropanoate + Nicotinamide adenine dinucleotide phosphate ⇌ proton + Malonyl-CoA + Nicotinamide adenine dinucleotide phosphate - reduced  (cytosol)
   Genes: WP_000799956.1 or BC78_RS05225 or WP_001289165.1

16. Acetoacetyl Coenzyme A:Acetate Coa-Transferase, EC 6.2.1.16
   Acetoacetate + ATP + Coenzyme A → Acetoacetyl-CoA + AMP + Diphosphate  (cytosol)
   Genes: unknown gene and (BC78_RS07385 or BC78_RS13715 or WP_001295492.1)

17. Methylmalonyl-CoA mutase, EC 5.4.99.2
   Succinyl-CoA ⇌ (R)-methylmalonyl-CoA(5-)  (cytosol)
   Genes: BC78_RS07790 or WP_000073242.1